# Carbon metabolism - Rickettsia lanei HLP 7421
KEGG pathway rld01200
Organism: Rickettsia lanei HLP 7421
Genes are placed on KEGG's reference pathway by orthology. The organism may not use every step.
Only part of this genome's gene assignments is listed here.
Class: Pathway map

[Reactions]
Fumarate <=> (S)-Malate. (S)-Malate <=> Fumarate + H2O (R01082, EC 4.2.1.2). Catalysed by fumarate hydratase, class II: fumC (ACHBLB_00540).
Succinate <=> Succinyl-CoA. ATP + Succinate + CoA <=> ADP + Orthophosphate + Succinyl-CoA (R00405, EC 6.2.1.5). Catalysed by succinyl-CoA synthetase alpha subunit: sucD (ACHBLB_05805); succinyl-CoA synthetase beta subunit: sucC (ACHBLB_05810).
Glycine => Ammonia. Glycine + Tetrahydrofolate + NAD+ <=> 5,10-Methylenetetrahydrofolate + Ammonia + CO2 + NADH + H+ (R01221, EC 1.4.1.27). Catalysed by dihydrolipoyl dehydrogenase: lpdA (ACHBLB_01735), lpdA (ACHBLB_06735).
Dihydrolipoylprotein => Lipoylprotein. Dihydrolipoylprotein + NAD+ <=> Lipoylprotein + NADH + H+ (R03815, EC 1.8.1.4). Catalysed by dihydrolipoyl dehydrogenase: lpdA.
Pyruvate => Acetyl-CoA. Pyruvate + CoA + NAD+ <=> Acetyl-CoA + CO2 + NADH + H+ (R00209, EC 1.2.1.104). Catalysed by dihydrolipoyl dehydrogenase: lpdA.
2-Oxoglutarate => Succinyl-CoA. 2-Oxoglutarate + CoA + NAD+ <=> Succinyl-CoA + CO2 + NADH + H+ (R08549, EC 1.2.1.105). Catalysed by dihydrolipoyl dehydrogenase: lpdA.
